Biosynthesis of various antibiotics - Streptomyces sp. PBH53
KEGG pathway stpb00998
Organism: Streptomyces sp. PBH53 (Prokaryotes > Bacteria > Actinomycetota > Streptomyces)
Derived from the reference map by orthology, which does not show that the pathway is active here.
Class: Metabolism > Biosynthesis of other secondary metabolites

[Reactions]
  trans,trans-Farnesyl diphosphate => Pentalenene. trans,trans-Farnesyl diphosphate <=> Pentalenene + Diphosphate (R02305, EC 4.2.3.7). Catalysed by pentalenene synthase: QR97_33775.
  Anthraniloyl-CoA => 2-Methylquinolin-4-ol. Anthraniloyl-CoA + 2 Malonyl-CoA <=> 2-Methylquinolin-4-ol + 3 CO2 + 3 CoA (R12049, EC 2.3.1.-). Catalysed by acyl carrier protein: QR97_05190, QR97_19790, QR97_25225, QR97_39290.
  L-Aspartate => (2S)-2-Nitrobutanedioate. L-Aspartate + 3 NADPH + 3 H+ + 3 Oxygen <=> (2S)-2-Nitrobutanedioate + 3 NADP+ + 4 H2O (R12907, EC 1.14.13.248). Catalysed by L-aspartate N-monooxygenase (nitrosuccinate-forming): QR97_05360.
  1-Deoxypentalenate => Pentalenate. 1-Deoxypentalenate + Reduced ferredoxin + Oxygen <=> Pentalenate + Oxidized ferredoxin + H2O (R10158, EC 1.14.15.11). Catalysed by pentalenic acid synthase: QR97_35545.
  O-Phospho-L-serine => N-[(2S)-2-Amino-2-carboxyethyl]-L-glutamate. O-Phospho-L-serine + L-Glutamate <=> N-[(2S)-2-Amino-2-carboxyethyl]-L-glutamate + Orthophosphate (R11705, EC 2.5.1.140). Catalysed by N-(2-amino-2-carboxyethyl)-L-glutamate synthase: QR97_20870, QR97_20965, QR97_23440.
